Transport in an organism or community that the file does not name
Subsystem of SRR9206394.asm1 (Gibbons-Lab/2021_microbiome_course_data), a genome-scale metabolic model of an organism or community that the file does not name. It holds 129 reactions and 91 genes.
The model file names no subsystems; reactions are grouped by the subsystem or pathway that their identifiers have in BiGG, VMH, KEGG or MetaCyc, so a group may be only a fragment of its pathway.

- 3 AMP [extracellular space] + H+ [extracellular space] -> 3 AMP [cytosol] + H+ [cytosol]. 3  AMP transport inout via proton symport, no gene assigned. MetaNetX MNXR94856.
- 3 CMP [extracellular space] + H+ [extracellular space] -> 3 CMP [cytosol] + H+ [cytosol]. 3  CMP transport in via proton symport, no gene assigned. MetaNetX MNXR94860.
- 3 methylbutanoic acid [cytosol] + H+ [cytosol] <-> 3 methylbutanoic acid [extracellular space] + H+ [extracellular space]. 3 methylbutanoic acid transport H symport, no gene assigned.
- 3 UMP [extracellular space] + H+ [extracellular space] -> 3 UMP [cytosol] + H+ [cytosol]. 3  UMP transport in via proton symport, no gene assigned. MetaNetX MNXR94982.
- Trans 4 Hydroxy L proline [extracellular space] <-> Trans 4 Hydroxy L proline [cytosol]. Trans-4-Hydroxy-L-proline transport (transport mechanism unknown - evidence from biolog data), no gene assigned.
- 5-Methylthio-D-ribose [extracellular space] + H+ [extracellular space] -> 5-Methylthio-D-ribose [cytosol] + H+ [cytosol]. 5 Methylthio D ribose transport inout via proton symport, no gene assigned. MetaNetX MNXR95090.
- L Arabinitol [extracellular space] <-> L Arabinitol [cytosol]. L arabinitol transport via passive diffusion, no gene assigned. MetaNetX MNXR95190.
- L-Alanine [extracellular space] + ATP [cytosol] + H2O [cytosol] -> ADP [cytosol] + L-Alanine [cytosol] + H+ [cytosol] + Phosphate [cytosol]. L-alanine transport via ABC system, encoded by k141_40_80 or k141_63_10 or k141_63_12 or k141_99_229. MetaNetX MNXR95703.
- L-Arabinose [extracellular space] + H+ [extracellular space] -> L-Arabinose [cytosol] + H+ [cytosol]. L-arabinose transport via proton symport, encoded by k141_9_103 or k141_9_22. MetaNetX MNXR95936.
- L-Asparagine [extracellular space] + H+ [extracellular space] -> L-Asparagine [cytosol] + H+ [cytosol]. L asparagine reversible transport via proton symport, encoded by k141_52_72. MetaNetX MNXR96066.
- L-Aspartate [extracellular space] + ATP [cytosol] + H2O [cytosol] -> ADP [cytosol] + L-Aspartate [cytosol] + H+ [cytosol] + Phosphate [cytosol]. L-aspartate transport via ABC system (EC 3.6.3.21), encoded by k141_40_80 or k141_63_12 or k141_99_229. Rhea 29039, 29040; MetaNetX MNXR96103.
- L-Aspartate [extracellular space] + H+ [extracellular space] -> L-Aspartate [cytosol] + H+ [cytosol]. L aspartate reversible transport via proton symport, encoded by k141_52_72. MetaNetX MNXR96106.
- ATP [cytosol] + Biotin [extracellular space] + H2O [cytosol] -> ADP [cytosol] + Biotin [cytosol] + H+ [cytosol] + Phosphate [cytosol]. Biotin ABC transporter, encoded by k141_84_20.
- ATP [cytosol] + Calcium [cytosol] + H2O [cytosol] -> ADP [cytosol] + Calcium [extracellular space] + H+ [cytosol] + Phosphate [cytosol]. Calcium efflux  via ABC system (EC 3.6.3.8), encoded by k141_56_15. Rhea 18105, 18106; MetaNetX MNXR96435.
- 2 Ferrocytochrome c C42H53FeN8O6S2 [cytosol] + Hydrogen peroxide [periplasm] -> 2 Ferricytochrome c C42H52FeN8O6S2 [cytosol] + 2 H2O [periplasm]. Cytochrome c peroxidase, encoded by k141_40_30.
- ATP [cytosol] + Cadmium [cytosol] + H2O [cytosol] -> ADP [cytosol] + Cadmium [extracellular space] + H+ [cytosol] + Phosphate [cytosol]. Cadmium transport out via ABC system (EC 3.6.3.3, 3.6.3.46), encoded by k141_93_73 or k141_95_54. Rhea 12132, 12133; MetaNetX MNXR96495.
- ATP [cytosol] + Choline [extracellular space] + H2O [cytosol] -> ADP [cytosol] + Choline [cytosol] + H+ [cytosol] + Phosphate [cytosol]. Choline transport via ABC system, encoded by k141_44_42 or (k141_44_42 and k141_92_5). Rhea 38715, 38716; MetaNetX MNXR96691.
- ATP [cytosol] + Choline sulfate [extracellular space] + H2O [cytosol] -> ADP [cytosol] + Choline sulfate [cytosol] + H+ [cytosol] + Phosphate [cytosol]. Choline sulfate transport in via ABC system, encoded by k141_44_42. MetaNetX MNXR96706.
- 4-Cresol [cytosol] -> 4-Cresol [extracellular space]. Cresol transport via diffusion, no gene assigned.
- ATP [cytosol] + L-Cysteine [extracellular space] + H2O [cytosol] -> ADP [cytosol] + L-Cysteine [cytosol] + H+ [cytosol] + Phosphate [cytosol]. L-cysteine transport via ABC system (EC 3.6.3.21), encoded by k141_40_80 or k141_63_12 or k141_99_229. Rhea 29783, 29784; MetaNetX MNXR97025.
- Chloride [extracellular space] <-> Chloride [cytosol]. Major Facilitator(MFS) TCDB:2.A.1.14.6, encoded by k141_47_6. Rhea 29823, 29824; MetaNetX MNXR96797.
- D-Alanine [extracellular space] + H+ [extracellular space] -> D-Alanine [cytosol] + H+ [cytosol]. D-alanine transport via proton symport, encoded by k141_85_111. Rhea 28903, 28904; MetaNetX MNXR97135.
- Dodecanoate (n-C12:0) [periplasm] + H+ [periplasm] -> Dodecanoate (n-C12:0) [cytosol] + H+ [cytosol]. Dodecanoate transport via proton symport, no gene assigned. MetaNetX MNXR97210.
- 5'-deoxyribose [cytosol] -> 5'-deoxyribose [extracellular space]. 5-Deoxy-D-ribose transport by diffusion, no gene assigned.
- H+ [extracellular space] + D-Serine [extracellular space] -> H+ [cytosol] + D-Serine [cytosol]. D-serine transport via proton symport, encoded by k141_85_111. MetaNetX MNXR97798.
- 1-deoxy-D-xylulose [extracellular space] <-> 1-deoxy-D-xylulose [periplasm]. 1-deoxy-d-xyluose transport, no gene assigned. Rhea 28446, 28447; MetaNetX MNXR97833.
- ATP [cytosol] + Fe2+ [extracellular space] + H2O [cytosol] -> ADP [cytosol] + Fe2+ [cytosol] + H+ [cytosol] + Phosphate [cytosol]. Iron (II) transport via ABC system, encoded by k141_71_46 or k141_95_211 or (k141_93_145 and k141_95_211). MetaNetX MNXR99504.
- ATP [cytosol] + Iron (Fe3+) [extracellular space] + H2O [cytosol] -> ADP [cytosol] + Iron (Fe3+) [cytosol] + H+ [cytosol] + Phosphate [cytosol]. Iron (III) transport via ABC system (EC 3.6.3.30), encoded by k141_100_239 or k141_40_104 or k141_51_233 or k141_59_101 or k141_64_66 or k141_93_145 or k141_95_211 or (k141_40_104 and k141_93_145) or (k141_59_101 and k141_93_145) or (k141_93_145 and k141_95_211). Rhea 12332, 12333; MetaNetX MNXR99525.
- ATP [cytosol] + 2 Citrate [extracellular space] + Iron (Fe3+) [extracellular space] + H2O [cytosol] -> ADP [cytosol] + 2 Citrate [cytosol] + Iron (Fe3+) [cytosol] + H+ [cytosol] + Phosphate [cytosol]. Iron  III  dicitrate transport via ABC system, encoded by k141_86_41 or k141_86_86 or k141_93_145 or k141_95_210 or (k141_59_101 and k141_95_210) or (k141_86_41 and k141_95_210). MetaNetX MNXR99538.
- D-Fructose [periplasm] + H+ [periplasm] -> D-Fructose [cytosol] + H+ [cytosol]. D-fructose transport in via proton symport (periplasm), encoded by k141_40_25. MetaNetX MNXR99664.
- ATP [cytosol] + Galactomannan(n=4 repeat units mannose, alpha-1,4 man) [extracellular space] + H2O [cytosol] -> ADP [cytosol] + Galactomannan(n=4 repeat units mannose, alpha-1,4 man) [cytosol] + H+ [cytosol] + Phosphate [cytosol]. Galactomannan transport via ABC system, encoded by k141_63_12. MetaNetX MNXR99989.
- ATP [cytosol] + Galactomannan(n=6 repeat units mannose, alpha-1,4 man) [extracellular space] + H2O [cytosol] -> ADP [cytosol] + Galactomannan(n=6 repeat units mannose, alpha-1,4 man) [cytosol] + H+ [cytosol] + Phosphate [cytosol]. Galactomannan transport via ABC system, encoded by k141_63_12. MetaNetX MNXR99994.
- D-Galacturonate [extracellular space] <-> D-Galacturonate [cytosol]. D-Galacturonate transport (transport mechanism unknown - evidence from biolog data), no gene assigned.
- D-Galacturonate [extracellular space] + H+ [extracellular space] -> D-Galacturonate [cytosol] + H+ [cytosol]. D-galacturonate transport via proton symport, reversible, encoded by k141_9_57. MetaNetX MNXR100020.
- D-Galactose [extracellular space] + H+ [extracellular space] -> D-Galactose [cytosol] + H+ [cytosol]. D galactose transport in via proton symport, encoded by k141_16_7 or k141_98_4 or k141_9_103. Rhea 29019, 29020; MetaNetX MNXR100026.
- ATP [cytosol] + Glucomannan (n=4 repeat units, glc beta-1,4 man) [extracellular space] + H2O [cytosol] -> ADP [cytosol] + Glucomannan (n=4 repeat units, glc beta-1,4 man) [cytosol] + H+ [cytosol] + Phosphate [cytosol]. Glucomannan transport via ABC system, encoded by k141_63_12. MetaNetX MNXR100182.
- ATP [cytosol] + Glucomannan (n=6 repeat units, glc beta-1,4 man) [extracellular space] + H2O [cytosol] -> ADP [cytosol] + Glucomannan (n=6 repeat units, glc beta-1,4 man) [cytosol] + H+ [cytosol] + Phosphate [cytosol]. Glucomannan transport via ABC system, encoded by k141_63_12. MetaNetX MNXR100187.
- D-Glucuronate [extracellular space] + H+ [extracellular space] -> D-Glucuronate [cytosol] + H+ [cytosol]. D-glucuronate transport via proton symport, reversible, encoded by k141_9_57. Rhea 28955, 28956; MetaNetX MNXR100234.
- ATP [cytosol] + L-Glutamine [extracellular space] + H2O [cytosol] -> ADP [cytosol] + L-Glutamine [cytosol] + H+ [cytosol] + Phosphate [cytosol]. L-glutamine transport via ABC system (EC 3.6.3.21), encoded by k141_34_58 or k141_40_80 or k141_63_12 or k141_92_5 or k141_99_229. Rhea 29895, 29896; MetaNetX MNXR100258.
- ATP [cytosol] + Beta-1,3/1,4-glucan (Barley, n=6, Glc beta1->3,4 Glc) [extracellular space] + H2O [cytosol] -> ADP [cytosol] + Beta-1,3/1,4-glucan (Barley, n=6, Glc beta1->3,4 Glc) [cytosol] + H+ [cytosol] + Phosphate [cytosol]. Glucan transport via ATP transporter, no gene assigned. MetaNetX MNXR100279.
- ATP [cytosol] + Beta-1,3/1,4-glucan (Barley, n=4, Glc beta1->3,4 Glc) [extracellular space] + H2O [cytosol] -> ADP [cytosol] + Beta-1,3/1,4-glucan (Barley, n=4, Glc beta1->3,4 Glc) [cytosol] + H+ [cytosol] + Phosphate [cytosol]. Glucan transport via ATP transporter, no gene assigned. MetaNetX MNXR100280.
- ATP [cytosol] + L-Glutamate [extracellular space] + H2O [cytosol] -> ADP [cytosol] + L-Glutamate [cytosol] + H+ [cytosol] + Phosphate [cytosol]. L-glutamate transport via ABC system (EC 3.6.3.21), encoded by k141_40_80 or k141_63_12 or k141_66_15 or k141_99_229. Rhea 29035, 29036; MetaNetX MNXR100299.
- ATP [cytosol] + Glycine betaine [extracellular space] + H2O [cytosol] -> ADP [cytosol] + Glycine betaine [cytosol] + H+ [cytosol] + Phosphate [cytosol]. Glycine betaine transport via ABC system, encoded by k141_44_42 or (k141_44_41 and k141_44_42) or (k141_44_42 and k141_92_5) or (k141_44_40 and k141_44_41 and k141_44_42). Rhea 32783, 32784; MetaNetX MNXR100314.
- ATP [cytosol] + Glycine [periplasm] + H2O [cytosol] -> ADP [cytosol] + Glycine [cytosol] + H+ [cytosol] + Phosphate [cytosol]. Glycine transport via ABC system, encoded by k141_86_41 or k141_99_229. MetaNetX MNXR100367.
- ATP [cytosol] + Reduced glutathione [extracellular space] + H2O [cytosol] -> ADP [cytosol] + Reduced glutathione [cytosol] + H+ [cytosol] + Phosphate [cytosol]. Glutathione transport, encoded by k141_63_12 or k141_99_229.
- Hydrogen sulfide [cytosol] <-> Hydrogen sulfide [extracellular space]. H2s transport (diffusion), spontaneous (no gene). MetaNetX MNXR100494.
- ATP [cytosol] + H2O [cytosol] + Bicarbonate [extracellular space] -> ADP [cytosol] + H+ [cytosol] + Bicarbonate [cytosol] + Phosphate [cytosol]. Bicarbonate transport via ABC, encoded by k141_34_44. MetaNetX MNXR96227.
- ATP [cytosol] + H2O [cytosol] + Protoheme [extracellular space] -> ADP [cytosol] + H+ [cytosol] + Protoheme [cytosol] + Phosphate [cytosol]. Heme transport via ABC system (EC 3.6.3.41), encoded by k141_71_123 or k141_93_145. Rhea 19261, 19262; MetaNetX MNXR100597.
- ATP [cytosol] + H2O [cytosol] + L-Histidine [extracellular space] -> ADP [cytosol] + H+ [cytosol] + L-Histidine [cytosol] + Phosphate [cytosol]. L-histidine transport via ABC system (EC 3.6.3.21), encoded by k141_40_80 or k141_63_12 or k141_99_229. Rhea 29891, 29892; MetaNetX MNXR100644.
- 4-Amino-5-hydroxymethyl-2-methylpyrimidine [extracellular space] + ATP [cytosol] + H2O [cytosol] -> 4-Amino-5-hydroxymethyl-2-methylpyrimidine [cytosol] + ADP [cytosol] + H+ [cytosol] + Phosphate [cytosol]. Hydroxymethl pyrimidine phosphate ABC transport, encoded by k141_34_44 or k141_44_29.
- Sodium [extracellular space] + Succinate [extracellular space] -> Sodium [cytosol] + Succinate [cytosol]. Na+/succinate symporter, encoded by k141_71_82.
- ATP [cytosol] + H2O [cytosol] + L-Isoleucine [extracellular space] -> ADP [cytosol] + H+ [cytosol] + L-Isoleucine [cytosol] + Phosphate [cytosol]. L-isoleucine transport via ABC system, encoded by k141_40_80 or k141_63_10 or k141_63_12 or k141_99_229. Rhea 29819, 29820; MetaNetX MNXR100821.
- H+ [extracellular space] + L-Isoleucine [extracellular space] -> H+ [cytosol] + L-Isoleucine [cytosol]. L isoleucine reversible transport via proton symport, encoded by k141_88_5 or (k141_88_4 and k141_88_5). MetaNetX MNXR100822.
- H+ [extracellular space] + Myo-Inositol [extracellular space] -> H+ [cytosol] + Myo-Inositol [cytosol]. Inositol transport in via proton symport, encoded by k141_9_103. MetaNetX MNXR100841.
- ATP [cytosol] + H2O [cytosol] + L-Leucine [extracellular space] -> ADP [cytosol] + H+ [cytosol] + L-Leucine [cytosol] + Phosphate [cytosol]. L-leucine transport via ABC system, encoded by k141_40_80 or k141_63_10 or k141_63_12 or k141_99_229. Rhea 29807, 29808; MetaNetX MNXR101054.
- H+ [extracellular space] + L-Leucine [extracellular space] -> H+ [cytosol] + L-Leucine [cytosol]. L leucine reversible transport via proton symport, encoded by k141_88_5 or k141_99_142 or (k141_88_4 and k141_88_5). MetaNetX MNXR101055.
- H+ [extracellular space] + Lipoate [extracellular space] -> H+ [cytosol] + Lipoate [cytosol]. Lipoate transport via proton symport, encoded by k141_34_81.
- ATP [cytosol] + H2O [cytosol] + Laminaribiose [extracellular space] -> ADP [cytosol] + H+ [cytosol] + Laminaribiose [cytosol] + Phosphate [cytosol]. Laminoribiose transport via ABC-transporter, no gene assigned. MetaNetX MNXR101099.
- D-Malate [extracellular space] <-> D-Malate [cytosol]. D-Malate transport (transport mechanism unknown - evidence from biolog data), no gene assigned.
- H+ [extracellular space] + L-Malate [extracellular space] -> H+ [cytosol] + L-Malate [cytosol]. L malate reversible transport via proton symport, encoded by k141_52_72. MetaNetX MNXR101372.
- L-Malate [extracellular space] + Sodium [extracellular space] -> L-Malate [cytosol] + Sodium [cytosol]. Namalate symporter, encoded by k141_71_82. MetaNetX MNXR101368.
- ATP [cytosol] + H2O [cytosol] + Mannotetraose [extracellular space] -> ADP [cytosol] + H+ [cytosol] + Mannotetraose [cytosol] + Phosphate [cytosol]. Mannotetraose transport via ABC transporter, no gene assigned. MetaNetX MNXR101399.
- Melibiose [extracellular space] <-> Melibiose [cytosol]. Melibiose transport (transport mechanism unknown - evidence from biolog data), no gene assigned.
- ATP [cytosol] + H2O [cytosol] + L methionine R oxide [extracellular space] -> ADP [cytosol] + H+ [cytosol] + L methionine R oxide [cytosol] + Phosphate [cytosol]. L methionine R oxide transport via ABC system, encoded by k141_44_42 or k141_99_229. MetaNetX MNXR101487.
- ATP [cytosol] + H2O [cytosol] + L Methionine S oxide [extracellular space] -> ADP [cytosol] + H+ [cytosol] + L Methionine S oxide [cytosol] + Phosphate [cytosol]. L methionine S oxide transport via ABC system, encoded by k141_44_42 or k141_99_229. MetaNetX MNXR101482.
- ATP [cytosol] + H2O [cytosol] + L-Methionine [extracellular space] -> ADP [cytosol] + H+ [cytosol] + L-Methionine [cytosol] + Phosphate [cytosol]. L-methionine transport via ABC system, encoded by k141_40_80 or k141_44_42 or k141_63_12 or k141_71_140 or k141_92_5 or k141_99_229. Rhea 29779, 29780; MetaNetX MNXR101489.
- Fumarate [extracellular space] + Sodium [extracellular space] -> Fumarate [cytosol] + Sodium [cytosol]. Na+/fumarate symporter, encoded by k141_71_82.
- 4 H+ [cytosol] + Sodium [cytosol] + NADH [cytosol] + Ubiquinone-8 [cytosol] -> 3 H+ [periplasm] + Sodium [periplasm] + NAD+ [cytosol] + Ubiquinol-8 [cytosol]. NADH: quinone oxidoreductas, NQR-type, encoded by k141_95_34 and k141_95_36 and k141_95_37 and k141_95_38. MetaNetX MNXR101878.
- Potassium [periplasm] + Sodium [periplasm] -> Potassium [cytosol] + Sodium [cytosol]. Potassium/sodium symport system (periplasm), encoded by k141_93_106.
- Potassium [extracellular space] <-> Potassium [cytosol]. Potassium transport via uniport (facilitated diffusion), encoded by k141_85_101. Rhea 29463, 29464; MetaNetX MNXR100950.
- Potassium [cytosol] + Sodium [extracellular space] -> Potassium [extracellular space] + Sodium [cytosol]. NAKtr, encoded by k141_93_63. MetaNetX MNXR101907.
- ATP [cytosol] + H2O [cytosol] + Potassium [extracellular space] -> ADP [cytosol] + H+ [cytosol] + Potassium [cytosol] + Phosphate [cytosol]. Potassium ABC transporter (EC 3.6.3.10, 3.6.3.12), encoded by k141_46_27 or k141_99_210 or k141_99_211 or (k141_99_210 and k141_99_211) or (k141_99_209 and k141_99_210 and k141_99_211). Rhea 16777, 16778; MetaNetX MNXR100657.
- 2 H+ [extracellular space] + Sodium [cytosol] -> 2 H+ [cytosol] + Sodium [extracellular space]. Sodium proton antiporter (H:NA is 2), encoded by k141_98_9 or k141_9_34 or (k141_93_16 and k141_98_9). Rhea 29251, 29252; MetaNetX MNXR101915.
- H+ [periplasm] + Ammonium [periplasm] -> H+ [cytosol] + Ammonium [cytosol]. Ammonia ireversible transport (periplasm), encoded by k141_51_162. MetaNetX MNXR101953.
- H+ [periplasm] + Octadecenoate (n-C18:1) [periplasm] -> H+ [cytosol] + Octadecenoate (n-C18:1) [cytosol]. Octadecenoate transport via proton symport, no gene assigned. MetaNetX MNXR102143.
- Pimelate [extracellular space] -> Pimelate [cytosol]. PIMEtr, no gene assigned. MetaNetX MNXR102846.
- ATP [cytosol] + H2O [cytosol] + Phosphate [extracellular space] -> ADP [cytosol] + H+ [cytosol] + 2 Phosphate [cytosol]. Phosphate transport via ABC system (EC 3.6.3.27), encoded by k141_89_121 or k141_89_122 or k141_89_123 or k141_89_124 or (k141_89_122 and k141_89_124) or (k141_89_123 and k141_89_124) or (k141_89_121 and k141_89_122 and k141_89_124) or (k141_89_121 and k141_89_123 and k141_89_124) or (k141_89_122 and k141_89_123 and k141_89_124) or (k141_89_121 and k141_89_122 and k141_89_123 and k141_89_124). Rhea 24440, 24441; MetaNetX MNXR102870.
- 3 Sodium [extracellular space] + Phosphate [extracellular space] -> 3 Sodium [cytosol] + Phosphate [cytosol]. Phosphate transport in/out via three Na+ symporter, encoded by k141_56_18. MetaNetX MNXR102874.
- H2O [cytosol] + Sodium [cytosol] + Diphosphate [cytosol] -> H+ [cytosol] + Sodium [extracellular space] + 2 Phosphate [cytosol]. Inorganic diphosphatase (sodium translocation), encoded by k141_66_167. MetaNetX MNXR103072.
- ATP [cytosol] + H2O [cytosol] + Diphosphate [extracellular space] -> ADP [cytosol] + H+ [cytosol] + Phosphate [cytosol] + Diphosphate [cytosol]. Diphosphate transport in via ABC system, encoded by k141_89_121 and k141_89_122 and k141_89_124. MetaNetX MNXR103111.
- ATP [cytosol] + H2O [cytosol] + L-Proline [extracellular space] -> ADP [cytosol] + H+ [cytosol] + Phosphate [cytosol] + L-Proline [cytosol]. L-proline transport via ABC system, encoded by k141_40_80 or k141_63_12 or k141_99_229 or (k141_44_41 and k141_44_42) or (k141_44_40 and k141_44_41 and k141_44_42). Rhea 29815, 29816; MetaNetX MNXR103210.
- ATP [cytosol] + H2O [cytosol] + Putrescine [extracellular space] -> ADP [cytosol] + H+ [cytosol] + Phosphate [cytosol] + Putrescine [cytosol]. Putrescine transport via ABC system (EC 3.6.3.31), encoded by k141_51_233 or (k141_51_231 and k141_51_233) or (k141_51_232 and k141_51_233) or (k141_51_230 and k141_51_231 and k141_51_233) or (k141_51_230 and k141_51_231 and k141_51_232 and k141_51_233). Rhea 29995, 29996; MetaNetX MNXR103338.
- Agmatine [periplasm] + Putrescine [cytosol] <-> Agmatine [cytosol] + Putrescine [periplasm]. Agmatine/putrescine antiporter (periplasm), no gene assigned. MetaNetX MNXR95553.
- H+ [extracellular space] + Raffinose [extracellular space] -> H+ [cytosol] + Raffinose [cytosol]. Raffinose transport in via proton symport, no gene assigned. MetaNetX MNXR103416.
- H+ [extracellular space] + Riboflavin C17H20N4O6 [extracellular space] -> H+ [cytosol] + Riboflavin C17H20N4O6 [cytosol]. Riboflavin transport in via proton symport, encoded by k141_84_20. MetaNetX MNXR104030.
- L-Rhamnose [extracellular space] <-> L-Rhamnose [cytosol]. L-Rhamnose transport (transport mechanism unknown - evidence from biolog data), no gene assigned.
- Salicylate [extracellular space] <-> Salicylate [cytosol]. SALCt, no gene assigned.
- ATP [cytosol] + H2O [cytosol] + L-Serine [periplasm] -> ADP [cytosol] + H+ [cytosol] + Phosphate [cytosol] + L-Serine [cytosol]. L-serine transport via ABC system (periplasm), encoded by k141_86_41. MetaNetX MNXR104351.
- ATP [cytosol] + H2O [cytosol] + Iron bound extracellular staphyloferrin A [extracellular space] -> ADP [cytosol] + Fe2+ [cytosol] + H+ [cytosol] + Phosphate [cytosol] + Staphyloferrin A [cytosol]. Siderophore Mediated Iron Acquisition: Staphyloferrin B transport via ABC, encoded by k141_93_145 and k141_95_211.
- ATP [cytosol] + H2O [cytosol] + Staphyloferrin A [cytosol] -> ADP [cytosol] + H+ [cytosol] + Phosphate [cytosol] + Staphyloferrin A [extracellular space]. Siderophore Mediated Iron Acquisition: Staphyloferrin A export, encoded by k141_95_211.
- H+ [extracellular space] + Sulfate [extracellular space] -> H+ [cytosol] + Sulfate [cytosol]. Sulfate transport in via proton symport, encoded by k141_23_73. Rhea 28574, 28575; MetaNetX MNXR104466.
- ATP [cytosol] + H2O [cytosol] + Spermidine [extracellular space] -> ADP [cytosol] + H+ [cytosol] + Phosphate [cytosol] + Spermidine [cytosol]. Spermidine transport via ABC system (EC 3.6.3.31), encoded by k141_51_231 or k141_51_233 or (k141_51_231 and k141_51_233) or (k141_51_232 and k141_51_233) or (k141_51_230 and k141_51_231 and k141_51_233) or (k141_51_230 and k141_51_231 and k141_51_232 and k141_51_233). Rhea 29999, 30000; MetaNetX MNXR104494.
- ATP [cytosol] + H2O [cytosol] + Sulfate [extracellular space] -> ADP [cytosol] + H+ [cytosol] + Phosphate [cytosol] + Sulfate [cytosol]. Sulfate transport via ABC system (EC 3.6.3.25), encoded by k141_23_73 or k141_63_12 or k141_95_67. Rhea 10192, 10193; MetaNetX MNXR104655.
- Sulfur [extracellular space] <-> Sulfur [cytosol]. Sulfur diffusion, spontaneous (no gene). MetaNetX MNXR138845.
- D-tartrate [extracellular space] <-> D-tartrate [cytosol]. D-tartrate transport (transport mechanism unknown - evidence from biolog data), no gene assigned.
- ATP [cytosol] + H2O [cytosol] + Thiamin [extracellular space] -> ADP [cytosol] + H+ [cytosol] + Phosphate [cytosol] + Thiamin [cytosol]. Thiamine transport via ABC system, encoded by k141_34_44 or k141_44_29. MetaNetX MNXR138862.
- H+ [extracellular space] + Urate [extracellular space] -> H+ [cytosol] + Urate [cytosol]. Urate permease, encoded by k141_85_114 or k141_95_168. MetaNetX MNXR105146.
- H+ [extracellular space] + Uracil [extracellular space] -> H+ [cytosol] + Uracil [cytosol]. Uracil transport in via proton symport, encoded by k141_85_114 or k141_95_168. Rhea 29239, 29240; MetaNetX MNXR105148.
- ATP [cytosol] + H2O [cytosol] + L-Valine [extracellular space] -> ADP [cytosol] + H+ [cytosol] + Phosphate [cytosol] + L-Valine [cytosol]. L-valine transport via ABC system, encoded by k141_40_80 or k141_63_10 or k141_63_12 or k141_99_229. Rhea 29803, 29804; MetaNetX MNXR105187.
- H+ [extracellular space] + L-Valine [extracellular space] -> H+ [cytosol] + L-Valine [cytosol]. L valine reversible transport via proton symport, encoded by k141_88_5 or k141_99_142 or (k141_88_4 and k141_88_5). MetaNetX MNXR105188.
- H+ [extracellular space] + Xanthine [extracellular space] -> H+ [cytosol] + Xanthine [cytosol]. Xanthine transport in via proton symport, encoded by k141_85_114 or k141_95_168. Rhea 29663, 29664; MetaNetX MNXR105227.
- ATP [cytosol] + H2O [cytosol] + Xylotriose [extracellular space] -> ADP [cytosol] + H+ [cytosol] + Phosphate [cytosol] + Xylotriose [cytosol]. Xylotriose ABC transport, encoded by k141_34_44. MetaNetX MNXR105250.
- ATP [cytosol] + H2O [cytosol] + Xylan (4 backbone units, 1 glcur side chain) [extracellular space] -> ADP [cytosol] + H+ [cytosol] + Phosphate [cytosol] + Xylan (4 backbone units, 1 glcur side chain) [cytosol]. Oligo-xylan ABC transport, encoded by k141_34_44. MetaNetX MNXR105251.
- ATP [cytosol] + H2O [cytosol] + Xylobiose [extracellular space] -> ADP [cytosol] + H+ [cytosol] + Phosphate [cytosol] + Xylobiose [cytosol]. Xylobiose ABC transport, encoded by k141_34_44. MetaNetX MNXR105252.
- ATP [cytosol] + H2O [cytosol] + D-Xylose [extracellular space] -> ADP [cytosol] + H+ [cytosol] + Phosphate [cytosol] + D-Xylose [cytosol]. D-xylose transport via ABC system, encoded by k141_34_44 or k141_51_142. Rhea 29899, 29900; MetaNetX MNXR105268.
- H+ [extracellular space] + D-Xylose [extracellular space] -> H+ [cytosol] + D-Xylose [cytosol]. D-xylose transport in via proton symport, encoded by k141_56_51 or k141_9_103. Rhea 28959, 28960; MetaNetX MNXR105271.
- ATP [cytosol] + H2O [cytosol] + Zinc [extracellular space] -> ADP [cytosol] + H+ [cytosol] + Phosphate [cytosol] + Zinc [cytosol]. Zinc transport via ABC system (EC 3.6.3.5), encoded by k141_59_100 or k141_59_101 or k141_93_73 or (k141_59_101 and k141_99_95). Rhea 29795, 29796; MetaNetX MNXR105281.
- Folate [extracellular space] -> Folate [cytosol]. Facilitated diffusion, encoded by k141_84_20. MetaNetX MNXR105408.
- R Acetoin [extracellular space] + ATP [cytosol] + H2O [cytosol] -> R Acetoin [cytosol] + ADP [cytosol] + H+ [cytosol] + Phosphate [cytosol]. Acetoin transport via ABC system, encoded by k141_71_140 or (k141_71_137 and k141_84_20 and k141_99_116). MetaNetX MNXR95424.
- R Acetoin [cytosol] + ATP [cytosol] + H2O [cytosol] -> R Acetoin [extracellular space] + ADP [cytosol] + H+ [cytosol] + Phosphate [cytosol]. Acetoin efflux  via ABC system, encoded by k141_71_137 and k141_84_20 and k141_99_116. MetaNetX MNXR95425.
- Co2+ [cytosol] <-> Co2+ [extracellular space]. Cobalt (Co+2) transport via diffusion (extracellular to cytoplasm), encoded by k141_23_33 or k141_66_164 or k141_93_85. Rhea 28578, 28579; MetaNetX MNXR96821.
- ATP [cytosol] + Co2+ [extracellular space] + H2O [cytosol] -> ADP [cytosol] + Co2+ [cytosol] + H+ [cytosol] + Phosphate [cytosol]. Cobalt transport via ABC system, encoded by k141_100_239 or k141_64_66 or k141_77_9 or k141_95_13. Rhea 32779, 32780; MetaNetX MNXR96862.
- ATP [cytosol] + Copper [extracellular space] + H2O [cytosol] -> ADP [cytosol] + Copper [cytosol] + H+ [cytosol] + Phosphate [cytosol]. Copper transport via ABC system (EC 3.6.3.4), encoded by k141_95_54. Rhea 10376, 10377; MetaNetX MNXR96952.
- ATP [cytosol] + Copper [cytosol] + H2O [cytosol] -> ADP [cytosol] + Copper [extracellular space] + H+ [cytosol] + Phosphate [cytosol]. Copper export via ATPase (EC 3.6.3.4), encoded by k141_95_54. Rhea 10376, 10377; MetaNetX MNXR96950.
- L-Lactate [extracellular space] <-> L-Lactate [cytosol]. LACLt2, encoded by k141_34_68.
- 2 H+ [extracellular space] + L-Lactate [cytosol] + L-Malate [extracellular space] + Sodium [cytosol] -> 2 H+ [cytosol] + L-Lactate [extracellular space] + L-Malate [cytosol] + Sodium [extracellular space]. Malate HNa lactate antiporter, encoded by k141_93_16. MetaNetX MNXR101369.
- ATP [cytosol] + H2O [cytosol] + D-Methionine [extracellular space] -> ADP [cytosol] + H+ [cytosol] + D-Methionine [cytosol] + Phosphate [cytosol]. D-methionine transport via ABC system, encoded by k141_44_42 or k141_71_140 or k141_92_5 or k141_99_229 or (k141_44_41 and k141_63_12). Rhea 29767, 29768; MetaNetX MNXR101472.
- H+ [extracellular space] + D-Methionine [cytosol] -> H+ [cytosol] + D-Methionine [extracellular space]. Methionine antiporter, encoded by k141_51_225.
- ATP [cytosol] + H2O [cytosol] + Magnesium [extracellular space] -> ADP [cytosol] + H+ [cytosol] + Magnesium [cytosol] + Phosphate [cytosol]. Magnesium transport via ABC system (EC 3.6.3.2), encoded by k141_59_26 or k141_66_164. Rhea 10260, 10261; MetaNetX MNXR101505.
- Magnesium [cytosol] <-> Magnesium [extracellular space]. Magnesium transport in/out via permease (no H+), encoded by k141_23_33 or k141_66_164 or k141_85_104 or k141_93_85 or k141_99_48. Rhea 29827, 29828; MetaNetX MNXR101507.
- ATP [cytosol] + H2O [cytosol] + Manganese [extracellular space] -> ADP [cytosol] + H+ [cytosol] + Manganese [cytosol] + Phosphate [cytosol]. Manganese transport via ABC system (EC 3.6.3.35), encoded by k141_44_29 or k141_59_101 or (k141_59_101 and k141_99_95). Rhea 17365, 17366; MetaNetX MNXR101680.
- 2 H+ [extracellular space] + Manganese [cytosol] -> 2 H+ [cytosol] + Manganese [extracellular space]. Mn2t, encoded by k141_51_74.
- H+ [extracellular space] + Manganese [extracellular space] -> H+ [cytosol] + Manganese [cytosol]. Manganese transport in via proton symport, encoded by k141_51_74. Rhea 29007, 29008; MetaNetX MNXR101681.
- ATP [cytosol] + H2O [cytosol] + Molybdate [extracellular space] -> ADP [cytosol] + H+ [cytosol] + Molybdate [cytosol] + Phosphate [cytosol]. Molybdate transport via ABC system (EC 3.6.3.29), encoded by k141_100_32 or k141_64_95. Rhea 22020, 22021; MetaNetX MNXR101689.
- ATP [cytosol] + H2O [cytosol] + Molybdate [cytosol] -> ADP [cytosol] + H+ [cytosol] + Molybdate [extracellular space] + Phosphate [cytosol]. T06232b (EC 3.6.3.29), encoded by k141_64_95.
- ATP [cytosol] + H2O [cytosol] + Nickel [extracellular space] -> ADP [cytosol] + H+ [cytosol] + Nickel [cytosol] + Phosphate [cytosol]. Nickel transport via ABC system (EC 3.6.3.24), encoded by k141_99_229. Rhea 15557, 15558; MetaNetX MNXR101959.
- Nickel [cytosol] <-> Nickel [extracellular space]. Nickel transport in/out via permease(noH+), encoded by k141_93_85. Rhea 29831, 29832; MetaNetX MNXR101958.
- ATP [cytosol] + H2O [cytosol] + D-Ribose [extracellular space] -> ADP [cytosol] + H+ [cytosol] + Phosphate [cytosol] + D-Ribose [cytosol]. D-ribose transport via ABC system (EC 3.6.3.17), encoded by k141_34_44 or k141_51_142. Rhea 29903, 29904; MetaNetX MNXR104034.
- ATP [cytosol] + H2O [cytosol] + D-Ribose [cytosol] -> ADP [cytosol] + H+ [cytosol] + Phosphate [cytosol] + D-Ribose [extracellular space]. D ribose transport out via ABC system, encoded by k141_34_44. Rhea 29903, 29904; MetaNetX MNXR104035.